Pathway: Propanoate metabolism - Brucella melitensis NI
KEGG pathway bmw00640
Organism: Brucella melitensis NI (Prokaryotes > Bacteria > Alphaproteobacteria > Brucella)
Derived from the reference map by orthology, which does not show that the pathway is active here.
Class: Metabolism > Carbohydrate metabolism

[Propanoyl-CoA metabolism, propanoyl-CoA => succinyl-CoA (module M00741, complete in this genome)]
1) Propanoyl-CoA => (S)-Methylmalonyl-CoA. ATP + Propanoyl-CoA + HCO3- <=> ADP + Orthophosphate + (S)-Methylmalonyl-CoA (R01859, EC 6.4.1.3). Catalysed by propionyl-CoA carboxylase alpha subunit: BMNI_I1156; propionyl-CoA carboxylase beta subunit: BMNI_I1155.
2) (S)-Methylmalonyl-CoA <=> (R)-Methylmalonyl-CoA. (R)-Methylmalonyl-CoA <=> (S)-Methylmalonyl-CoA (R02765, EC 5.1.99.1). Catalysed by methylmalonyl-CoA/ethylmalonyl-CoA epimerase: BMNI_I0810.
3) (R)-Methylmalonyl-CoA <=> Succinyl-CoA (R00833, EC 5.4.99.2). Catalysed by methylmalonyl-CoA mutase: BMNI_I1157.

[Further reactions]
  Propanoyl-CoA <=> Propenoyl-CoA. Electron-transferring flavoprotein + Propanoyl-CoA <=> Reduced electron-transferring flavoprotein + Propenoyl-CoA (R04432, EC 1.3.8.1). Catalysed by butyryl-CoA dehydrogenase: BMNI_II0415.
  Propenoyl-CoA <=> 3-Hydroxypropionyl-CoA. 3-Hydroxypropionyl-CoA <=> Propenoyl-CoA + H2O (R03045, EC 4.2.1.17). Catalysed by enoyl-CoA hydratase: BMNI_I2081, BMNI_II0213, BMNI_II1028; 3-hydroxyacyl-CoA dehydrogenase / enoyl-CoA hydratase / 3-hydroxybutyryl-CoA epimerase: BMNI_II0740.
  3-Oxopropanoate => Acetyl-CoA. 3-Oxopropanoate + CoA + NAD+ <=> Acetyl-CoA + CO2 + NADH + H+ (R00705, EC 1.2.1.18, 1.2.1.27). Catalysed by malonate-semialdehyde dehydrogenase (acetylating) / methylmalonate-semialdehyde dehydrogenase: BMNI_I1752.
  3-Oxopropanoate => Acetyl-CoA. 3-Oxopropanoate + CoA + NADP+ <=> Acetyl-CoA + CO2 + NADPH + H+ (R00706, EC 1.2.1.18). Catalysed by malonate-semialdehyde dehydrogenase (acetylating) / methylmalonate-semialdehyde dehydrogenase: BMNI_I1752.
  Propanoyl-CoA <=> Propionyladenylate. Propionyladenylate + CoA <=> AMP + Propanoyl-CoA (R00926, EC 6.2.1.1, 6.2.1.17). Catalysed by acetyl-CoA synthetase: BMNI_I1733, BMNI_II0418; propionyl-CoA synthetase: BMNI_I1663.
  Propionyladenylate <=> Propanoate. ATP + Propanoate <=> Diphosphate + Propionyladenylate (R01354, EC 6.2.1.1, 6.2.1.17). Catalysed by acetyl-CoA synthetase: BMNI_I1733, BMNI_II0418; propionyl-CoA synthetase: BMNI_I1663.
  Thiamin diphosphate + 2-Oxobutanoate => 2-(alpha-Hydroxypropyl)thiamine diphosphate. 2-Oxobutanoate + Thiamin diphosphate <=> 2-(alpha-Hydroxypropyl)thiamine diphosphate + CO2 (R10996, EC 1.2.4.4). Catalysed by 2-oxoisovalerate dehydrogenase E1 component subunit alpha: BMNI_II0489; 2-oxoisovalerate dehydrogenase E1 component subunit beta: BMNI_II0490; 2-oxoisovalerate dehydrogenase E1 component: BMNI_II1026, BMNI_II0033.
  2-(alpha-Hydroxypropyl)thiamine diphosphate + Enzyme N6-(lipoyl)lysine <=> Enzyme N6-(S-propyldihydrolipoyl)lysine + Thiamin diphosphate (R10997, EC 1.2.4.4). Catalysed by 2-oxoisovalerate dehydrogenase E1 component subunit alpha: BMNI_II0489; 2-oxoisovalerate dehydrogenase E1 component subunit beta: BMNI_II0490; 2-oxoisovalerate dehydrogenase E1 component: BMNI_II1026, BMNI_II0033.
  Enzyme N6-(S-propyldihydrolipoyl)lysine => Enzyme N6-(dihydrolipoyl)lysine + Propanoyl-CoA. Propanoyl-CoA + Enzyme N6-(dihydrolipoyl)lysine <=> CoA + Enzyme N6-(S-propyldihydrolipoyl)lysine (R10998, EC 2.3.1.168). Catalysed by 2-oxoisovalerate dehydrogenase E2 component (dihydrolipoyl transacylase): BMNI_II0491.
  Enzyme N6-(dihydrolipoyl)lysine => Enzyme N6-(lipoyl)lysine. Enzyme N6-(dihydrolipoyl)lysine + NAD+ <=> Enzyme N6-(lipoyl)lysine + NADH + H+ (R07618, EC 1.8.1.4). Catalysed by dihydrolipoyl dehydrogenase: BMNI_I1825, BMNI_II0492, BMNI_I1097.
  Propanoate <=> Propanoyl-CoA. Acetyl-CoA + Propanoate <=> Acetate + Propanoyl-CoA (R00928, EC 2.8.3.1). Catalysed by propionate CoA-transferase: BMNI_I1947.
  Propanoate <=> Propanoyl phosphate. ATP + Propanoate <=> ADP + Propanoyl phosphate (R01353, EC 2.7.2.1). Catalysed by acetate kinase: BMNI_II0350.
  3-Oxopropanoate <=> beta-Alanine. L-Alanine + 3-Oxopropanoate <=> Pyruvate + beta-Alanine (R00907, EC 2.6.1.18). Catalysed by beta-alanine--pyruvate transaminase: BMNI_II0863.
  Acetyl-CoA => Malonyl-CoA. ATP + Acetyl-CoA + HCO3- <=> ADP + Orthophosphate + Malonyl-CoA (R00742, EC 6.4.1.2). Catalysed by acetyl-CoA carboxylase, biotin carboxylase subunit: BMNI_I0893; acetyl-CoA carboxylase carboxyl transferase subunit alpha: BMNI_I1931; acetyl-CoA carboxylase carboxyl transferase subunit beta: BMNI_I2005; acetyl-CoA carboxylase biotin carboxyl carrier protein: BMNI_I0894.
  (S)-Methylmalonate semialdehyde => Propanoyl-CoA. (S)-Methylmalonate semialdehyde + CoA + NAD+ <=> Propanoyl-CoA + CO2 + NADH + H+ (R00935, EC 1.2.1.27). Catalysed by malonate-semialdehyde dehydrogenase (acetylating) / methylmalonate-semialdehyde dehydrogenase: BMNI_I1752.
  Succinate <=> Succinyl-CoA. ATP + Succinate + CoA <=> ADP + Orthophosphate + Succinyl-CoA (R00405, EC 6.2.1.5). Catalysed by succinyl-CoA synthetase alpha subunit: BMNI_I1831; succinyl-CoA synthetase beta subunit: BMNI_I1832.
  Glycerone phosphate => Methylglyoxal. Glycerone phosphate <=> Methylglyoxal + Orthophosphate (R01016, EC 4.2.3.3). Catalysed by methylglyoxal synthase: BMNI_II0989.
  (S)-Lactate <=> Lactoyl-CoA. Lactoyl-CoA + Propanoate <=> (S)-Lactate + Propanoyl-CoA (R01449, EC 2.8.3.1). Catalysed by propionate CoA-transferase: BMNI_I1947.

[Modules complete in this genome]
  Propanoyl-CoA metabolism, propanoyl-CoA => succinyl-CoA (M00741)
